Galactose metabolism in Salmonella enterica subsp enterica serovar Enteritidis str 642044 4 1
Subsystem of AGORA2 Salmonella enterica subsp enterica serovar Enteritidis str 642044 4 1, a genome-scale metabolic model of Salmonella enterica subsp enterica serovar Enteritidis str 642044 4 1, version 2.01. It holds 12 reactions and 20 genes.

1. galactose-6-phosphate isomerase, EC 5.3.1.26
   6-Phospho-D-galactose ⇌ D-Tagatose 6-phosphate  (cytosol)
   Genes: WP_000151703.1 or SEEE4441_RS29110
   MetaNetX MNXR55526

2. Galactitol-1-phosphate dehydrogenase, EC 1.1.1.251
   Galactitol 1-phosphate + Nicotinamide adenine dinucleotide ⇌ proton + Nicotinamide adenine dinucleotide - reduced + D-Tagatose 6-phosphate  (cytosol)
   Genes: (SEEE4441_RS40690 or WP_000844185.1) or (SEEE4441_RS40690 or WP_000844185.1)
   MetaNetX MNXR2713

3. galactonate dehydratase, EC 4.2.1.6
   D-Galactonate → 2-Dehydro-3-deoxy-D-galactonate + Water  (cytosol)
   Genes: SEEE4441_RS24420 or SEEE4441_RS24420
   MetaNetX MNXR2500

4. 2-dehydro-3-deoxygalactonokinase, EC 2.7.1.58
   2-Dehydro-3-deoxy-D-galactonate + ATP → 2-Dehydro-3-deoxy-D-galactonate 6-phosphate + ADP + proton  (cytosol)
   Genes: SEEE4441_RS24430
   MetaNetX MNXR33792

5. 2-dehydro-3-deoxy-6-phosphogalactonate aldolase, EC 4.1.2.21
   2-Dehydro-3-deoxy-D-galactonate 6-phosphate ⇌ Glyceraldehyde 3-phosphate + Pyruvate  (cytosol)
   Genes: SEEE4441_RS24425 or SEEE4441_RS40935
   MetaNetX MNXR55208

6. Galactokinase, EC 2.7.1.6
   ATP + D-Galactose → ADP + D-galactopyranose 1-phosphate + proton  (cytosol)
   Genes: SEEE4441_RS27800 or WP_001049364.1
   MetaNetX MNXR32659

7. Galactose-1-Phosphate Uridylyltransferase, EC 2.7.7.10, 2.7.7.64
   D-galactopyranose 1-phosphate + proton + UTP ⇌ Diphosphate + UDP-D-galactose(2-)  (cytosol)
   Genes: WP_000187473.1 or SEEE4441_RS27805
   Rhea 14212; KEGG R00502; MetaNetX MNXR100014

8. UDPglucose 4-Epimerase, EC 5.1.3.2
   UDPglucose ⇌ UDP-D-galactose(2-)  (cytosol)
   Genes: SEEE4441_RS38825 or WP_001265465.1 or SEEE4441_RS27810
   KEGG R00291; MetaNetX MNXR105057

9. UDPglucose-Hexose-1-Phosphate Uridylyltransferase, EC 2.7.7.12
   D-galactopyranose 1-phosphate + UDPglucose ⇌ D-Glucose 1-phosphate + UDP-D-galactose(2-)  (cytosol)
   KEGG R00955; MetaNetX MNXR105090

10. UTP-Glucose-1-Phosphate Uridylyltransferase, EC 2.7.7.9
   D-Glucose 1-phosphate + proton + UTP ⇌ Diphosphate + UDPglucose  (cytosol)
   Genes: WP_000981469.1 or SEEE4441_RS34875 or SEEE4441_RS38780 or WP_000729450.1
   MetaNetX MNXR69105

11. galactitol-1-phosphate:NAD+ oxidoreductase
   Galactitol 1-phosphate + Nicotinamide adenine dinucleotide ⇌ L-Tagatose 6-phosphate + Nicotinamide adenine dinucleotide - reduced  (cytosol)
   Genes: WP_000844185.1 or SEEE4441_RS40690

12. 1,4-Lactone hydroxyacylhydrolase
   1,4-Lactone + Water ⇌ 4-Hydroxyacid + proton  (cytosol)
   Genes: WP_000560527.1